Psychrobacter_sp__S18_bc14__testmultiplegenomes_RAST_fbamodel_SEED_model (TheMEMOLab/SalmonMicrobialGenomeAtlas_SMGA): Porphyrin and chlorophyll metabolism
Organism: Psychrobacter sp.
21 reactions and 19 genes.
The model file names no subsystems; reactions are grouped by the subsystem or pathway that their identifiers have in BiGG, VMH, KEGG or MetaCyc, so a group may be only a fragment of its pathway.

- 4 H+ + UroporphyrinogenI → 4 CO2 + CoproporphyrinogenI in the cytosol_0. Uroporphyrinogen I carboxy-lyase (EC 4.1.1.37), encoded by Psychrobacter_sp._S18_bc14__testmultiplegenomes.RAST.CDS.1284.
- ATP + H+ + Cob(I)yrinate diamide → Triphosphate + Adenosyl cobyrinate diamide in the cytosol_0. ATP:cob(I)yrinic acid-a,c-diamide Cobeta-adenosyltransferase (EC 2.5.1.17), encoded by (Psychrobacter_sp._S18_bc14__testmultiplegenomes.RAST.CDS.338 or Psychrobacter_sp._S18_bc14__testmultiplegenomes.RAST.CDS.337) or Psychrobacter_sp._S18_bc14__testmultiplegenomes.RAST.CDS.104.
- 2 5-Aminolevulinate → 2 H2O + H+ + Porphobilinogen in the cytosol_0. 5 aminolevulinate hydro lyase adding 5 aminolevulinate and cyclizing porphobilinogen forming (EC 4.2.1.24), encoded by Psychrobacter_sp._S18_bc14__testmultiplegenomes.RAST.CDS.3446.
- H2O + 4 Porphobilinogen → 4 NH3 + Hydroxymethylbilane in the cytosol_0. porphobilinogen 4 2 carboxyethyl 3 carboxymethylpyrrol 2 ylmethyltransferase hydrolysing (EC 2.5.1.61, 4.3.1.8), encoded by Psychrobacter_sp._S18_bc14__testmultiplegenomes.RAST.CDS.2486.
- Hydroxymethylbilane ⇌ H2O + UroporphyrinogenIII in the cytosol_0. Hydroxymethylbilane hydro-lyase(cyclizing) (EC 4.2.1.75), encoded by Psychrobacter_sp._S18_bc14__testmultiplegenomes.RAST.CDS.2487.
- 4 H+ + UroporphyrinogenIII → 4 CO2 + CoproporphyrinogenIII in the cytosol_0. Uroporphyrinogen-III carboxy-lyase (EC 4.1.1.37), encoded by Psychrobacter_sp._S18_bc14__testmultiplegenomes.RAST.CDS.1284.
- 2 S-Adenosyl-L-methionine + CoproporphyrinogenIII → 2 CO2 + 2 L-Methionine + ProtoporphyrinogenIX + 2 5'-Deoxyadenosine in the cytosol_0. coproporphyrinogen III S adenosyl L methionine oxidoreductasedecarboxylating (EC 1.3.98.3, 1.3.99.22), encoded by Psychrobacter_sp._S18_bc14__testmultiplegenomes.RAST.CDS.2276.
- O2 + 2 H+ + CoproporphyrinogenIII → 2 H2O + 2 CO2 + ProtoporphyrinogenIX in the cytosol_0. Coproporphyrinogen:oxygen oxidoreductase(decarboxylating) (EC 1.3.3.3), encoded by Psychrobacter_sp._S18_bc14__testmultiplegenomes.RAST.CDS.2731.
- NAD + Precorrin 2 ⇌ NADH + 2 H+ + Sirohydrochlorin in the cytosol_0. S-Adenosyl-L-methionine:uroporphyrin-III C-methyltransferase (EC 1.3.1.76), encoded by Psychrobacter_sp._S18_bc14__testmultiplegenomes.RAST.CDS.550 or Psychrobacter_sp._S18_bc14__testmultiplegenomes.RAST.CDS.551.
- 2 H+ + Siroheme ⇌ Sirohydrochlorin + Fe2+ in the cytosol_0. S-Adenosyl-L-methionine:uroporphyrin-III C-methyltransferase (EC 4.99.1.4), encoded by Psychrobacter_sp._S18_bc14__testmultiplegenomes.RAST.CDS.551 or Psychrobacter_sp._S18_bc14__testmultiplegenomes.RAST.CDS.550.
- Protoporphyrin + Fe2+ ⇌ Heme + 2 H+ in the cytosol_0. protoheme ferro lyase protoporphyrin forming (EC 4.99.1.1), encoded by Psychrobacter_sp._S18_bc14__testmultiplegenomes.RAST.CDS.2973.
- H2O + Heme + Farnesyldiphosphate → PPi + H+ + hemeO in the cytosol_0. protoheme IX farnesyltransferase (EC 2.5.1.-), encoded by Psychrobacter_sp._S18_bc14__testmultiplegenomes.RAST.CDS.3218.
- O2 + 4 H+ + 4 Fe2+ → 2 H2O + 4 fe3 in the cytosol_0. Fe(II):oxygen oxidoreductase (EC 1.16.3.1), encoded by Psychrobacter_sp._S18_bc14__testmultiplegenomes.RAST.CDS.568 or Psychrobacter_sp._S18_bc14__testmultiplegenomes.RAST.CDS.567.
- 5-Aminolevulinate ⇌ L-Glutamate1-semialdehyde in the cytosol_0. (S)-4-Amino-5-oxopentanoate 4,5-aminomutase (EC 5.4.3.8), encoded by Psychrobacter_sp._S18_bc14__testmultiplegenomes.RAST.CDS.2618.
- ATP + H+ + Cobinamide → Triphosphate + Adenosyl cobinamide in the cytosol_0. ATP:cobinamide Cobeta-adenosyltransferase (EC 2.5.1.17), encoded by (Psychrobacter_sp._S18_bc14__testmultiplegenomes.RAST.CDS.338 or Psychrobacter_sp._S18_bc14__testmultiplegenomes.RAST.CDS.337) or Psychrobacter_sp._S18_bc14__testmultiplegenomes.RAST.CDS.104.
- Adenosyl cobinamide + ATP → Adenosyl cobinamide phosphate + H+ + ADP in the cytosol_0. Adenosyl cobinamide kinase (EC 2.7.1.156), encoded by unknown gene.
- GTP + Adenosyl cobinamide phosphate → PPi + Adenosylcobinamide-GDP + H+ in the cytosol_0. Adenosyl cobinamide phosphate guanyltransferase (EC 2.7.7.62), encoded by unknown gene.
- alpha-Ribazole + Adenosylcobinamide-GDP ⇌ H+ + GMP + Calomide in the cytosol_0. Adenosylcobalamin 5'-phosphate synthase (EC 2.7.8.26), encoded by Psychrobacter_sp._S18_bc14__testmultiplegenomes.RAST.CDS.1033.
- ATP + Cbl → Calomide + Triphosphate in the cytosol_0. ATP:cob(I)alamin Co-beta-adenosyltransferase (EC 2.5.1.17), encoded by (Psychrobacter_sp._S18_bc14__testmultiplegenomes.RAST.CDS.338 or Psychrobacter_sp._S18_bc14__testmultiplegenomes.RAST.CDS.337) or Psychrobacter_sp._S18_bc14__testmultiplegenomes.RAST.CDS.104.
- Nicotinate ribonucleotide + Dimethylbenzimidazole ⇌ H+ + Niacin + alpha-Ribazole 5'-phosphate in the cytosol_0. Nicotinate nucleotide dimethylbenzimidazole phospho D ribosyltransferase (EC 2.4.2.21), encoded by Psychrobacter_sp._S18_bc14__testmultiplegenomes.RAST.CDS.1034.
- H2O + alpha-Ribazole 5'-phosphate → Phosphate + alpha-Ribazole in the cytosol_0. alpha-ribazole 5-phosphate phosphatase (EC 3.1.3.73), encoded by Psychrobacter_sp._S18_bc14__testmultiplegenomes.RAST.CDS.1032.

Genes: Psychrobacter_sp._S18_bc14__testmultiplegenomes.RAST.CDS.2973, Psychrobacter_sp._S18_bc14__testmultiplegenomes.RAST.CDS.1284, Psychrobacter_sp._S18_bc14__testmultiplegenomes.RAST.CDS.2486, Psychrobacter_sp._S18_bc14__testmultiplegenomes.RAST.CDS.2487, Psychrobacter_sp._S18_bc14__testmultiplegenomes.RAST.CDS.338, Psychrobacter_sp._S18_bc14__testmultiplegenomes.RAST.CDS.337, Psychrobacter_sp._S18_bc14__testmultiplegenomes.RAST.CDS.104, Psychrobacter_sp._S18_bc14__testmultiplegenomes.RAST.CDS.3218, Psychrobacter_sp._S18_bc14__testmultiplegenomes.RAST.CDS.3446, Psychrobacter_sp._S18_bc14__testmultiplegenomes.RAST.CDS.550, Psychrobacter_sp._S18_bc14__testmultiplegenomes.RAST.CDS.551, Psychrobacter_sp._S18_bc14__testmultiplegenomes.RAST.CDS.2618, Psychrobacter_sp._S18_bc14__testmultiplegenomes.RAST.CDS.2276, Psychrobacter_sp._S18_bc14__testmultiplegenomes.RAST.CDS.1032, Psychrobacter_sp._S18_bc14__testmultiplegenomes.RAST.CDS.2731, Psychrobacter_sp._S18_bc14__testmultiplegenomes.RAST.CDS.1033, Psychrobacter_sp._S18_bc14__testmultiplegenomes.RAST.CDS.568, Psychrobacter_sp._S18_bc14__testmultiplegenomes.RAST.CDS.567, Psychrobacter_sp._S18_bc14__testmultiplegenomes.RAST.CDS.1034